Cardiolipin Biosynthesis CL(11:0/i-12:0/i-12:0/22:0) (SMP0613744)

Organism: Rattus norvegicus
Category: Metabolite Pathway / Metabolic
Propagated by homology from SMP0186941

Description
Cardiolipin (CL) is an important component of the inner mitochondrial membrane where it constitutes about 20% of the total lipid composition. It is essential for the optimal function of numerous enzymes that are involved in mitochondrial energy metabolism (Wikipedia). Cardiolipin biosynthesis occurs mainly in the mitochondria, but there also exists an alternative synthesis route for CDP-diacylglycerol that takes place in the endoplasmic reticulum. This second route may supplement this pathway. All membrane-localized enzymes are coloured dark green in the image. First, dihydroxyacetone phosphate (or glycerone phosphate) from glycolysis is used by the cytosolic enzyme glycerol-3-phosphate dehydrogenase [NAD(+)] to synthesize sn-glycerol 3-phosphate. Second, the mitochondrial outer membrane enzyme glycerol-3-phosphate acyltransferase esterifies an acyl-group to the sn-1 position of sn-glycerol 3-phosphate to form 1-acyl-sn-glycerol 3-phosphate (lysophosphatidic acid or LPA). Third, the enzyme 1-acyl-sn-glycerol-3-phosphate acyltransferase converts LPA into phosphatidic acid (PA or 1,2-diacyl-sn-glycerol 3-phosphate) by esterifying an acyl-group to the sn-2 position of the glycerol backbone. PA is then transferred to the inner mitochondrial membrane to continue cardiolipin synthesis. Fourth, magnesium-dependent phosphatidate cytidylyltransferase catalyzes the conversion of PA into CDP-diacylglycerol. Fifth, CDP-diacylglycerol--glycerol-3-phosphate 3-phosphatidyltransferase synthesizes phosphatidylglycerophosphate (PGP). Sixth, phosphatidylglycerophosphatase and protein-tyrosine phosphatase dephosphorylates PGP to form phosphatidylglycerol (PG). Last, cardiolipin synthase catalyzes the synthesis of cardiolipin by transferring a phosphatidyl group from a second CDP-diacylglycerol to PG. It requires a divalent metal cation cofactor.

References
PMID 15057822, PMID 22673903, PMID 15489334, PMID 15632090